One subsystem of Path2Models BMID000000142057, a genome-scale metabolic model of Propionibacterium acnes 6609: 1 reaction and 1 gene.
The model assigns no subsystems; reactions are grouped by the KEGG pathway of their KEGG reaction, so a group may be only a fragment of its pathway. Arrows are two-way because the pipeline did not curate directions.

1. sedoheptulose-7-phosphate:D-glyceraldehyde-3-phosphate glycolaldehydetransferase, EC 2.2.1.-, 2.2.1.1
   sedoheptulose 7-phosphate(2-) + 1-deoxy-1-imino-D-erythrose 4-phosphate ⇌ 3-amino-3-deoxy-D-fructose 6-phosphate + D-ribose 5-phosphate  (intracellular)
   Genes: TIB1ST10_11805
   KEGG R06590

Subsystem: Biosynthesis of ansamycins